Pathway: Novobiocin biosynthesis - Klebsiella michiganensis M1
KEGG pathway kom00401
Organism: Klebsiella michiganensis M1 (Prokaryotes > Bacteria > Enterobacteria > Klebsiella)
Genes are placed on KEGG's reference pathway by orthology. The organism may not use every step.
Class: Metabolism > Biosynthesis of other secondary metabolites

## Reactions
- L-Tyrosine <=> 3-(4-Hydroxyphenyl)pyruvate. L-Tyrosine + 2-Oxoglutarate <=> 3-(4-Hydroxyphenyl)pyruvate + L-Glutamate (R00734, EC 2.6.1.1, 2.6.1.57, 2.6.1.9). Catalysed by aspartate aminotransferase: HR38_16985, HR38_14885; aspartate aminotransferase: HR38_14620; histidinol-phosphate aminotransferase: HR38_23130; aromatic-amino-acid transaminase: HR38_06990.
- Prephenate => 3-(4-Hydroxyphenyl)pyruvate. Prephenate + NAD+ <=> 3-(4-Hydroxyphenyl)pyruvate + CO2 + NADH + H+ (R01728, EC 1.3.1.12). Catalysed by chorismate mutase / prephenate dehydrogenase: tyrA (HR38_25825).
